Polycyclic aromatic hydrocarbon degradation in Ramlibacter tataouinensis (strain ATCC BAA-407 / DSM 14655 / LMG 21543 / TTB310)
Subsystem of Path2Models BMID000000141592, a genome-scale metabolic model of Ramlibacter tataouinensis (strain ATCC BAA-407 / DSM 14655 / LMG 21543 / TTB310). It holds 6 reactions and 13 genes.
The model assigns no subsystems; reactions are grouped by the KEGG pathway of their KEGG reaction, so a group may be only a fragment of its pathway. Arrows are two-way because the pipeline did not curate directions.

- 2 H(+) + 3-carboxy-cis,cis-muconate(3-) ⇌ 3,4-dihydroxybenzoate + dioxygen in the intracellular. Protocatechuate:oxygen 3,4-oxidoreductase (decyclizing) (EC 1.13.11.3), encoded by Rta_12030 or MetaCyc_GHCU_1240_MONOMER.
- H(+) + 4-Carboxy-2-hydroxymuconate semialdehyde ⇌ 3,4-dihydroxybenzoate + dioxygen in the intracellular. Protocatechuate:oxygen 4,5-oxidoreductase (decyclizing) (EC 1.13.11.8), encoded by Rta_24760 or Rta_24770 or MetaCyc_GHCU_2544_MONOMER or MetaCyc_GHCU_2545_MONOMER.
- 2 H(+) + NADH(2-) + salicylate + dioxygen ⇌ CO(2) + catechol + H2O + NAD(+) in the intracellular. salicylate,NADH:oxygen oxidoreductase (1-hydroxylating, decarboxylating) (EC 1.14.13.1), encoded by Rta_17950 or Rta_27950 or MetaCyc_GHCU_1847_MONOMER or MetaCyc_GHCU_2459_MONOMER or MetaCyc_GHCU_2869_MONOMER.
- 2 H(+) + NADH(2-) + 1-hydroxy-2-naphthoate + dioxygen ⇌ CO(2) + H2O + NAD(+) + naphthalene-1,2-diol in the intracellular. 1-hydroxy-2-naphthoate,NADH:oxygen oxidoreductase (2-hydroxylating, decarboxylating) (EC 1.14.13.1, 1.14.13.135), encoded by Rta_17950 or Rta_27950.
- H(+) + NADH(2-) + phthalate(2-) + dioxygen ⇌ cis-4,5-dihydroxycyclohexa-2,6-diene-1,2-dicarboxylate(2-) + NAD(+) in the intracellular. Phthalate,NADH:oxygen oxidoreductase (4,5-hydroxylating) (EC 1.14.12.7), encoded by MetaCyc_GHCU_1852_MONOMER.
- 2 H(+) + dioxygen + acene + 2 e(-) ⇌ Anthracene-9,10-dihydrodiol in the intracellular. R07687 (EC 1.14.-.-), encoded by Rta_14540.